Starch and sucrose metabolism in Bacteroides stercorirosoris
Subsystem of 871324.0 (lanl/friendlyNets), a genome-scale metabolic model of Bacteroides stercorirosoris. It holds 9 reactions and 21 genes.
The model file names no subsystems; reactions are grouped by the subsystem or pathway that their identifiers have in BiGG, VMH, KEGG or MetaCyc, so a group may be only a fragment of its pathway.

reaction | equation | compartment | EC | gene rule | PMID
rxn01966_c0: alpha,alpha-Trehalose:orthophosphate beta-D-glucosyltransferase | TRHL + Phosphate ⇌ beta-D-Glucose 1-phosphate + D-Glucose | cytosol | 2.4.1.64 | WP_117988327.1 | -
rxn08127_c0: Amylomaltase (maltotetraose) | Maltose + Maltotetraose ⇌ D-Glucose + Maltopentaose | cytosol | 2.4.1.25, 2.4.1.8, 3.2.1.20 | WP_117987792.1 | -
rxn01132_c0: Maltose:phosphate 1-beta-D-glucosyltransferase | Phosphate + Maltose ⇌ D-Glucose + beta-D-Glucose 1-phosphate | cytosol | 2.4.1.8 | WP_117988327.1 or WP_117988778.1 | -
rxn08128_c0: Amylomaltase (maltopentaose) | Maltose + Maltopentaose ⇌ Maltohexaose + D-Glucose | cytosol | 2.4.1.25, 2.4.1.8, 3.2.1.20 | WP_117987792.1 | -
rxn08126_c0: Amylomaltase (maltotriose) | Amylotriose + Maltose ⇌ D-Glucose + Maltotetraose | cytosol | 2.4.1.25, 2.4.1.8, 3.2.1.20 | WP_117987792.1 | -
rxn05746_c0: Maltodextrin glucosidase (maltotriose) | H2O + Amylotriose ⇌ D-Glucose + Maltose | cytosol | 2.4.1.8, 3.2.1.20 | WP_117986345.1 or WP_181999537.1 | -
rxn00022_c0: maltose glucohydrolase | Maltose + H2O → 2 D-Glucose | cytosol | 3.2.1.20 | WP_117986345.1 or WP_181999537.1 or WP_259321991.1 or WP_259321742.1 or WP_117988605.1 or WP_117987782.1 or WP_117986243.1 | -
rxn01967_c0: beta-D-Glucose 1-phosphate 1,6-phosphomutase | beta-D-Glucose 1-phosphate ⇌ beta-D-Glucose 6-phosphate | cytosol | 5.4.2.6 | WP_117987816.1 | -
rxn00222_c0: cellobiose glucohydrolase | CELB + H2O → 2 D-Glucose | cytosol | 3.2.1.21, 3.2.1.74 | WP_117986913.1 or WP_117987783.1 or WP_117987819.1 or WP_117988592.1 or WP_117987080.1 or WP_181999530.1 or WP_117986726.1 or WP_117986518.1 or WP_117986426.1 or WP_117986550.1 | -

Genes: WP_117986345.1, WP_181999537.1, WP_259321991.1, WP_259321742.1, WP_117988605.1, WP_117987782.1, WP_117986243.1, WP_117987792.1, WP_117988327.1, WP_117988778.1, WP_117987816.1, WP_117986913.1, WP_117987783.1, WP_117987819.1, WP_117988592.1, WP_117987080.1, WP_181999530.1, WP_117986726.1, WP_117986518.1, WP_117986426.1, WP_117986550.1